all_models_refined (auz107/DS_Lab): Growth
Organism: Aspergillus oryzae
1 reaction.

Boundary reactions, no compartment, both ways: biomass.